A KEGG organism pathway
Organism: Synechococcus sp. KORDI-100 (Prokaryotes > Bacteria > Cyanobacteriota > Synechococcus)
Projected from a reference pathway through KEGG orthologs, so not all of it need apply to this organism.

Reaction sequence 1:
1) Carbamoyl phosphate + L-Ornithine => L-Citrulline. Carbamoyl phosphate + L-Ornithine <=> Orthophosphate + L-Citrulline (R01398, EC 2.1.3.3). Catalysed by ornithine carbamoyltransferase: KR100_11460.
2) L-Citrulline + L-Aspartate => N-(L-Arginino)succinate. ATP + L-Citrulline + L-Aspartate <=> AMP + Diphosphate + N-(L-Arginino)succinate (R01954, EC 6.3.4.5). Catalysed by argininosuccinate synthase: KR100_00745.
3) N-(L-Arginino)succinate => L-Arginine + Fumarate. N-(L-Arginino)succinate <=> Fumarate + L-Arginine (R01086, EC 4.3.2.1). Catalysed by argininosuccinate lyase: KR100_00880.

Reaction sequence 2 (genes listed for only part of it):
1) Ammonia => L-Glutamine. ATP + L-Glutamate + Ammonia <=> ADP + Orthophosphate + L-Glutamine (R00253, EC 6.3.1.2). Catalysed by glutamine synthetase: KR100_09630.
2) L-Glutamine => Carbamoyl phosphate. 2 ATP + L-Glutamine + HCO3- + H2O <=> 2 ADP + Orthophosphate + L-Glutamate + Carbamoyl phosphate (R00575, EC 6.3.5.5). Catalysed by carbamoyl-phosphate synthase large subunit: carB (KR100_06515); carbamoyl-phosphate synthase small subunit: KR100_08135.
3) Carbamoyl phosphate => L-Citrulline. Reaction R01398 (KR100_11460), as in step 1 of reaction sequence 1.
4) L-Citrulline => N-(L-Arginino)succinate. Reaction R01954 (KR100_00745), as in step 2 of reaction sequence 1.
5) N-(L-Arginino)succinate => L-Arginine. Reaction R01086 (KR100_00880), as in step 3 of reaction sequence 1.
6) L-Arginine => CO2 + Ammonia. Reaction R13308. No gene is listed for this step.

Reaction sequence 3 (genes listed for only part of it):
1) L-Glutamate => N-Acetyl-L-glutamate. Acetyl-CoA + L-Glutamate <=> CoA + N-Acetyl-L-glutamate (R00259, EC 2.3.1.1). Catalysed by glutamate N-acetyltransferase / amino-acid N-acetyltransferase: KR100_15335.
2) N-Acetyl-L-glutamate => N-Acetyl-L-glutamate 5-phosphate. ATP + N-Acetyl-L-glutamate <=> ADP + N-Acetyl-L-glutamate 5-phosphate (R02649, EC 2.7.2.8). Catalysed by acetylglutamate kinase: KR100_05140.
3) N-Acetyl-L-glutamate 5-phosphate => N-Acetyl-L-glutamate 5-semialdehyde. N-Acetyl-L-glutamate 5-semialdehyde + Orthophosphate + NADP+ <=> N-Acetyl-L-glutamate 5-phosphate + NADPH + H+ (R03443, EC 1.2.1.38). Catalysed by N-acetyl-gamma-glutamyl-phosphate reductase: argC (KR100_08895).
4) N-Acetyl-L-glutamate 5-semialdehyde => N-Acetylornithine. Reaction R02283. No gene is listed for this step.
5) N-Acetylornithine <=> L-Ornithine. N-Acetylornithine + L-Glutamate <=> L-Ornithine + N-Acetyl-L-glutamate (R02282, EC 2.3.1.35). Catalysed by glutamate N-acetyltransferase / amino-acid N-acetyltransferase: KR100_15335.

Further reactions:
* L-Glutamine => Ammonia. L-Glutamine + H2O <=> L-Glutamate + Ammonia (R00256, EC 3.5.1.2, 6.3.5.5). Catalysed by glutaminase: KR100_11395; carbamoyl-phosphate synthase large subunit: carB; carbamoyl-phosphate synthase small subunit: KR100_08135; phosphoribosylformylglycinamidine synthase subunit PurQ / glutaminase: KR100_06285.
* Urea => Ammonia + HCO3-. Urea + 2 H2O <=> HCO3- + 2 Ammonia (R13420, EC 3.5.1.5). Catalysed by urease subunit alpha: ureC (KR100_00500); urease subunit beta: ureB (KR100_00495); urease subunit gamma: ureA (KR100_00490).
* 2-Oxoglutarate => L-Glutamate. L-Aspartate + 2-Oxoglutarate <=> Oxaloacetate + L-Glutamate (R00355, EC 2.6.1.1). Catalysed by aspartate aminotransferase: KR100_09115.

Compounds on the reference map, across all species:
CO2; Ammonia; L-Glutamate; 2-Oxoglutarate; L-Aspartate; L-Arginine; L-Glutamine; L-Ornithine; Urea; Fumarate; Carbamoyl phosphate; HCO3-; L-Citrulline; N-Acetylornithine; N-Acetyl-L-glutamate; Urea-1-carboxylate; N-Acetyl-L-glutamate 5-semialdehyde; N-(L-Arginino)succinate; N-Acetyl-L-glutamate 5-phosphate; N-Acetyl-L-citrulline; LysW-L-glutamate; LysW-L-glutamyl 5-phosphate; LysW-L-glutamate 5-semialdehyde; LysW-L-ornithine

Name of this pathway: Arginine biosynthesis - Synechococcus sp. KORDI-100
KEGG pathway synk00220
Class: Metabolism > Amino acid metabolism

Modules complete in this genome:
* Arginine biosynthesis, ornithine => arginine (M00844)

Related pathways:
* Citrate cycle (TCA cycle); Pyrimidine metabolism; Alanine, aspartate and glutamate metabolism; Arginine and proline metabolism; D-Amino acid metabolism; Nitrogen metabolism
